Biotin metabolism - Klebsiella aerogenes EA1509E
KEGG pathway ear00780
Organism: Klebsiella aerogenes EA1509E (Prokaryotes > Bacteria > Enterobacteria > Klebsiella)
The steps and any description are KEGG's general ones. This genome's genes are matched to them by orthology.
Class: Metabolism > Metabolism of cofactors and vitamins

Pimeloyl-ACP biosynthesis, BioC-BioH pathway, malonyl-ACP => pimeloyl-ACP (module M00572, complete in this genome):
Step 1: Malonyl-[acyl-carrier protein] => Malonyl-[acp] methyl ester. S-Adenosyl-L-methionine + Malonyl-[acyl-carrier protein] <=> S-Adenosyl-L-homocysteine + Malonyl-[acp] methyl ester (R09543, EC 2.1.1.197). Catalysed by malonyl-CoA O-methyltransferase: CCG31077.
Step 2: Malonyl-[acp] methyl ester => 3-Ketoglutaryl-[acp] methyl ester. Malonyl-[acp] methyl ester + Malonyl-[acyl-carrier protein] <=> 3-Ketoglutaryl-[acp] methyl ester + CO2 + Acyl-carrier protein (R10115, EC 2.3.1.179, 2.3.1.41). Catalysed by 3-oxoacyl-[acyl-carrier-protein] synthase I: CCG28896, CCG32869; 3-oxoacyl-[acyl-carrier-protein] synthase II: CCG30646, CCG32866.
Step 3: 3-Ketoglutaryl-[acp] methyl ester => 3-Hydroxyglutaryl-[acp] methyl ester. 3-Ketoglutaryl-[acp] methyl ester + NADPH + H+ <=> 3-Hydroxyglutaryl-[acp] methyl ester + NADP+ (R10116, EC 1.1.1.100). Catalysed by 3-oxoacyl-[acyl-carrier protein] reductase: CCG29935, CCG30648, CCG31232, CCG31452, CCG32867, CCG33520.
Step 4: 3-Hydroxyglutaryl-[acp] methyl ester => Enoylglutaryl-[acp] methyl ester. 3-Hydroxyglutaryl-[acp] methyl ester <=> Enoylglutaryl-[acp] methyl ester + H2O (R10117, EC 4.2.1.59). Catalysed by 3-hydroxyacyl-[acyl-carrier-protein] dehydratase: CCG31640.
Step 5: Enoylglutaryl-[acp] methyl ester => Glutaryl-[acp] methyl ester. Enoylglutaryl-[acp] methyl ester + NADPH + H+ <=> Glutaryl-[acp] methyl ester + NADP+ (R10118, EC 1.3.1.10). Catalysed by enoyl-[acyl-carrier protein] reductase I: CCG29682.
Step 6: Glutaryl-[acp] methyl ester => 3-Ketopimeloyl-[acp] methyl ester. Glutaryl-[acp] methyl ester + Malonyl-[acyl-carrier protein] <=> 3-Ketopimeloyl-[acp] methyl ester + CO2 + Acyl-carrier protein (R10119, EC 2.3.1.179, 2.3.1.41). Catalysed by 3-oxoacyl-[acyl-carrier-protein] synthase I: CCG28896, CCG32869; 3-oxoacyl-[acyl-carrier-protein] synthase II: CCG30646, CCG32866.
Step 7: 3-Ketopimeloyl-[acp] methyl ester => 3-Hydroxypimeloyl-[acp] methyl ester. 3-Ketopimeloyl-[acp] methyl ester + NADPH + H+ <=> 3-Hydroxypimeloyl-[acp] methyl ester + NADP+ (R10120, EC 1.1.1.100). Catalysed by 3-oxoacyl-[acyl-carrier protein] reductase: CCG29935, CCG30648, CCG31232, CCG31452, CCG32867, CCG33520.
Step 8: 3-Hydroxypimeloyl-[acp] methyl ester => Enoylpimeloyl-[acp] methyl ester. 3-Hydroxypimeloyl-[acp] methyl ester <=> Enoylpimeloyl-[acp] methyl ester + H2O (R10121, EC 4.2.1.59). Catalysed by 3-hydroxyacyl-[acyl-carrier-protein] dehydratase: CCG31640.
Step 9: Enoylpimeloyl-[acp] methyl ester => Pimeloyl-[acyl-carrier protein] methyl ester. Enoylpimeloyl-[acp] methyl ester + NADPH + H+ <=> Pimeloyl-[acyl-carrier protein] methyl ester + NADP+ (R10122, EC 1.3.1.10). Catalysed by enoyl-[acyl-carrier protein] reductase I: CCG29682.
Step 10: Pimeloyl-[acyl-carrier protein] methyl ester => Pimeloyl-[acyl-carrier protein]. Pimeloyl-[acyl-carrier protein] methyl ester + H2O <=> Pimeloyl-[acyl-carrier protein] + Methanol (R09725, EC 3.1.1.85). Catalysed by pimeloyl-[acyl-carrier protein] methyl ester esterase: CCG32934.

Biotin biosynthesis, pimeloyl-ACP/CoA => biotin (module M00123, complete in this genome):
Step 1: Pimeloyl-[acyl-carrier protein] => 8-Amino-7-oxononanoate. Pimeloyl-[acyl-carrier protein] + L-Alanine <=> 8-Amino-7-oxononanoate + Acyl-carrier protein + CO2 (R10124, EC 2.3.1.47). Catalysed by 8-amino-7-oxononanoate synthase: CCG31078.
Step 2: New starting compound: Pimeloyl-CoA => 8-Amino-7-oxononanoate. Pimeloyl-CoA + L-Alanine <=> 8-Amino-7-oxononanoate + CoA + CO2 (R03210, EC 2.3.1.47). Catalysed by 8-amino-7-oxononanoate synthase: CCG31078.
Step 3: 8-Amino-7-oxononanoate => 7,8-Diaminononanoate. S-Adenosyl-L-methionine + 8-Amino-7-oxononanoate <=> S-Adenosyl-4-methylthio-2-oxobutanoate + 7,8-Diaminononanoate (R03231, EC 2.6.1.62). Catalysed by adenosylmethionine---8-amino-7-oxononanoate aminotransferase: CCG31080.
Step 4: 7,8-Diaminononanoate => Dethiobiotin. ATP + 7,8-Diaminononanoate + CO2 <=> ADP + Orthophosphate + Dethiobiotin (R03182, EC 6.3.3.3). Catalysed by dethiobiotin synthetase: CCG30219, CCG31076.
Step 5: Dethiobiotin => Biotin. Dethiobiotin + Sulfur donor + 2 S-Adenosyl-L-methionine + 2 e- + 2 H+ <=> Biotin + 2 L-Methionine + 2 5'-Deoxyadenosine (R01078, EC 2.8.1.6). Catalysed by biotin synthase: CCG31079.

Further reactions:
  8-Amino-7-(carboxyamino)nonanoate => Dethiobiotin. 8-Amino-7-(carboxyamino)nonanoate + ATP <=> Dethiobiotin + ADP + Orthophosphate (R12934, EC 6.3.3.3). Catalysed by dethiobiotin synthetase: CCG30219, CCG31076.
  Biotin => Biotinyl-5'-AMP. ATP + Biotin <=> Diphosphate + Biotinyl-5'-AMP (R01074, EC 6.3.4.15). Catalysed by BirA family transcriptional regulator, biotin operon repressor / biotin---[acetyl-CoA-carboxylase] ligase: CCG32383.
  Biotinyl-5'-AMP => Holo-[carboxylase]. Biotinyl-5'-AMP + Apo-[carboxylase] <=> AMP + Holo-[carboxylase] (R05145, EC 6.3.4.15). Catalysed by BirA family transcriptional regulator, biotin operon repressor / biotin---[acetyl-CoA-carboxylase] ligase: CCG32383.
  Biotin sulfoxide => Biotin. Biotin sulfoxide + NADPH + H+ <=> Biotin + NADP+ + H2O (R10127, EC 1.-.-.-). Catalysed by biotin/methionine sulfoxide reductase: CCG32796.

Modules complete in this genome:
  Biotin biosynthesis, pimeloyl-ACP/CoA => biotin (M00123)
  Pimeloyl-ACP biosynthesis, BioC-BioH pathway, malonyl-ACP => pimeloyl-ACP (M00572)
